Streptococcus_vestibularis (ChildrenGutMicrobialGEMs): Glycolysis / Gluconeogenesis
Organism: Streptococcus vestibularis
18 reactions.

- 2-Phospho-D-glycerate ⇌ H2O + Phosphoenolpyruvate in the cytosol. 2-Phospho-D-glycerate hydro-lyase (EC 4.2.1.11), no gene assigned. KEGG R00658.
- ATP + Pyruvate ⇌ ADP + Phosphoenolpyruvate in the cytosol. ATP:pyruvate O2-phosphotransferase (EC 2.7.1.40), no gene assigned. KEGG R00200.
- H2O + Arbutin-6P → beta-D-Glucose 6-phosphate + Quinol in the cytosol. Arbutin 6-phosphate glucohydrolase (EC 3.2.1.86), no gene assigned. KEGG R05133.
- beta-D-Glucose 6-phosphate ⇌ D-fructose-6-phosphate in the cytosol. beta-D-Glucose 6-phosphate ketol-isomerase (EC 5.3.1.9), no gene assigned. KEGG R03321.
- ATP + beta-D-Glucose ⇌ ADP + beta-D-Glucose 6-phosphate in the cytosol. ATP:D-glucose 6-phosphotransferase (EC 2.7.1.1), no gene assigned. KEGG R01600.
- D-glucose-6-phosphate ⇌ beta-D-Glucose 6-phosphate in the cytosol. alpha-D-Glucose 6-phosphate ketol-isomerase (EC 5.1.3.15), no gene assigned. KEGG R02739.
- Glucose-1-phosphate ⇌ D-glucose-6-phosphate in the cytosol. alpha-D-Glucose 1-phosphate 1,6-phosphomutase (EC 5.4.2.2), no gene assigned. KEGG R00959.
- D-Glucose ⇌ beta-D-Glucose in the cytosol. alpha-D-Glucose 1-epimerase (EC 5.1.3.3), no gene assigned. KEGG R01602.
- NAD + L-Lactate ⇌ H+ + NADH + Pyruvate in the cytosol. (S)-Lactate:NAD+ oxidoreductase (EC 1.1.1.27), no gene assigned. KEGG R00703.
- H+ + Pyruvate + TPP → CO2 + 2-Hydroxyethyl-ThPP in the cytosol. pyruvate:thiamin diphosphate acetaldehydetransferase (EC 1.2.4.1), no gene assigned. KEGG R00014.
- NAD + Phosphate + Glyceraldehyde3-phosphate ⇌ NADH + 1,3-Bisphospho-D-glycerate in the cytosol. D-Glyceraldehyde-3-phosphate:NAD+ oxidoreductase(phosphorylating) (EC 1.2.1.12), no gene assigned. KEGG R01061.
- H+ + ATP + 3-Phosphoglycerate ⇌ ADP + 1,3-Bisphospho-D-glycerate in the cytosol. ATP:3-phospho-D-glycerate 1-phosphotransferase (EC 2.7.2.3), no gene assigned. KEGG R01512.
- NAD + Ethanol ⇌ H+ + NADH + Acetaldehyde in the cytosol. Ethanol:NAD+ oxidoreductase (EC 1.1.1.1), no gene assigned. KEGG R00754.
- H2O + NADP + Glyceraldehyde3-phosphate → 2 H+ + NADPH + 3-Phosphoglycerate in the cytosol. D-glyceraldehyde 3-phosphate:NADP+ oxidoreductase (EC 1.2.1.9), no gene assigned. KEGG R01058.
- 2-Phospho-D-glycerate ⇌ 3-Phosphoglycerate in the cytosol. 2-Phospho-D-glycerate 2,3-phosphomutase (EC 5.4.2.1), no gene assigned. KEGG R01518.
- Acetyl-CoA + Dihydrolipoamide ⇌ CoA + S-Acetyldihydrolipoamide in the cytosol. acetyl-CoA:enzyme N6-(dihydrolipoyl)lysine S-acetyltransferase (EC 2.3.1.12), no gene assigned. KEGG R02569.
- H2O + Salicin-6P → beta-D-Glucose 6-phosphate + Saligenin in the cytosol. Salicin 6-phosphate glucohydrolase (EC 3.2.1.86), no gene assigned. KEGG R05134.
- Glyceraldehyde3-phosphate ⇌ Glycerone-phosphate in the cytosol. D-Glyceraldehyde-3-phosphate ketol-isomerase (EC 5.3.1.1), no gene assigned. KEGG R01015.